AL1 (cdanielmachado/yeast_36_strains): Transport, Peroxisomal
Organism: Saccharomyces cerevisiae S288C
43 reactions and 4 genes.
The model file names no subsystems; reactions are grouped by the subsystem or pathway that their identifiers have in BiGG, VMH, KEGG or MetaCyc, so a group may be only a fragment of its pathway.

- 3-(4-Hydroxyphenyl)pyruvate [cytosol] + H+ [cytosol] <-> 3-(4-Hydroxyphenyl)pyruvate [peroxisome/glyoxysome] + H+ [peroxisome/glyoxysome]. 3  4 hydroxyphenyl pyruvate peroxisomal transport via proton symport, no gene assigned.
- 4 Hydroxy 2 oxoglutarate [cytosol] <-> 4 Hydroxy 2 oxoglutarate [peroxisome/glyoxysome]. 4 hydroxy 2 oxoglutarate peroxisomal transport via diffusion, no gene assigned.
- O Acetylcarnitine [peroxisome/glyoxysome] -> O Acetylcarnitine [cytosol]. Acetylcarnitine transport out of peroxisome, no gene assigned.
- Acetate [cytosol] <-> Acetate [peroxisome/glyoxysome]. Acetate transport  peroxisomal, no gene assigned.
- 2-Oxoglutarate [cytosol] <-> 2-Oxoglutarate [peroxisome/glyoxysome]. AKG transporter  peroxisome, no gene assigned.
- L-Aspartate [cytosol] + L-Glutamate [peroxisome/glyoxysome] <-> L-Aspartate [peroxisome/glyoxysome] + L-Glutamate [cytosol]. Aspartate glutamate peroxisomal shuttle, no gene assigned.
- AMP [peroxisome/glyoxysome] + ATP [cytosol] + H+ [peroxisome/glyoxysome] -> AMP [cytosol] + ATP [peroxisome/glyoxysome] + H+ [cytosol]. AMPATP transporter  peroxisomal, encoded by ANT1.
- ADP [peroxisome/glyoxysome] + ATP [cytosol] + H+ [peroxisome/glyoxysome] -> ADP [cytosol] + ATP [peroxisome/glyoxysome] + H+ [cytosol]. ADPATP transporter  peroxisomal, encoded by ANT1.
- CO2 [cytosol] <-> CO2 [peroxisome/glyoxysome]. CO2 peroxisomal transport, no gene assigned.
- O Acetylcarnitine [peroxisome/glyoxysome] + L-Carnitine [cytosol] -> O Acetylcarnitine [cytosol] + L-Carnitine [peroxisome/glyoxysome]. Carnitine acetylcarnitine carrier  peroxisomal, no gene assigned.
- L-Carnitine [cytosol] -> L-Carnitine [peroxisome/glyoxysome]. Carnitine transport into peroxsiome, no gene assigned.
- L-Cystathionine [cytosol] <-> L-Cystathionine [peroxisome/glyoxysome]. Cystathione peroxisomal transport, no gene assigned.
- L erythro 4 Hydroxyglutamate [cytosol] <-> L erythro 4 Hydroxyglutamate [peroxisome/glyoxysome]. L erythro 4 hydroxyglutamate peroxisomal transport via diffusion, no gene assigned.
- Decanoate (n-C10:0) [cytosol] -> Decanoate (n-C10:0) [peroxisome/glyoxysome]. Fatty acid peroxisomal transport, no gene assigned.
- Dodecanoate (n-C12:0) [cytosol] -> Dodecanoate (n-C12:0) [peroxisome/glyoxysome]. Fatty acid peroxisomal transport, no gene assigned.
- ATP [peroxisome/glyoxysome] + H2O [peroxisome/glyoxysome] + Tetradecanoyl-CoA (n-C14:0CoA) [cytosol] -> ADP [peroxisome/glyoxysome] + H+ [peroxisome/glyoxysome] + Phosphate [peroxisome/glyoxysome] + Tetradecanoyl-CoA (n-C14:0CoA) [peroxisome/glyoxysome]. Fatty acid peroxisomal transport via ABC system, encoded by PXA1 and PXA2.
- Tetradecanoate (n-C14:0) [cytosol] -> Tetradecanoate (n-C14:0) [peroxisome/glyoxysome]. Fatty acid peroxisomal transport, no gene assigned.
- ATP [peroxisome/glyoxysome] + H2O [peroxisome/glyoxysome] + Tetradecenoyl-CoA (n-C14:1CoA) [cytosol] -> ADP [peroxisome/glyoxysome] + H+ [peroxisome/glyoxysome] + Phosphate [peroxisome/glyoxysome] + Tetradecenoyl-CoA (n-C14:1CoA) [peroxisome/glyoxysome]. Fatty acid peroxisomal transport via ABC system, encoded by PXA1 and PXA2.
- Tetradecenoate (n-C14:1) [cytosol] -> Tetradecenoate (n-C14:1) [peroxisome/glyoxysome]. Fatty acid peroxisomal transport, no gene assigned.
- ATP [peroxisome/glyoxysome] + H2O [peroxisome/glyoxysome] + Palmitoyl-CoA (n-C16:0CoA) [cytosol] -> ADP [peroxisome/glyoxysome] + H+ [peroxisome/glyoxysome] + Phosphate [peroxisome/glyoxysome] + Palmitoyl-CoA (n-C16:0CoA) [peroxisome/glyoxysome]. Fatty acyl CoA peroxisomal transport via ABC system, encoded by PXA1 and PXA2.
- Hexadecanoate (n-C16:0) [cytosol] -> Hexadecanoate (n-C16:0) [peroxisome/glyoxysome]. Fatty acid peroxisomal transport, no gene assigned.
- ATP [peroxisome/glyoxysome] + H2O [peroxisome/glyoxysome] + Hexadecenoyl-CoA (n-C16:1CoA) [cytosol] -> ADP [peroxisome/glyoxysome] + H+ [peroxisome/glyoxysome] + Hexadecenoyl-CoA (n-C16:1CoA) [peroxisome/glyoxysome] + Phosphate [peroxisome/glyoxysome]. Fatty acyl CoA peroxisomal transport via ABC system, encoded by PXA1 and PXA2.
- Hexadecenoate (n-C16:1) [cytosol] -> Hexadecenoate (n-C16:1) [peroxisome/glyoxysome]. Fatty acid peroxisomal transport, no gene assigned.
- ATP [peroxisome/glyoxysome] + H2O [peroxisome/glyoxysome] + Stearoyl-CoA (n-C18:0CoA) [cytosol] -> ADP [peroxisome/glyoxysome] + H+ [peroxisome/glyoxysome] + Phosphate [peroxisome/glyoxysome] + Stearoyl-CoA (n-C18:0CoA) [peroxisome/glyoxysome]. Fatty acyl CoA transport via ABC system, encoded by PXA1 and PXA2.
- ATP [peroxisome/glyoxysome] + H2O [peroxisome/glyoxysome] + Octadecenoyl-CoA (n-C18:1CoA) [cytosol] -> ADP [peroxisome/glyoxysome] + H+ [peroxisome/glyoxysome] + Octadecenoyl-CoA (n-C18:1CoA) [peroxisome/glyoxysome] + Phosphate [peroxisome/glyoxysome]. Fatty acyl CoA peroxisomal transport via ABC system, encoded by PXA1 and PXA2.
- ATP [peroxisome/glyoxysome] + H2O [peroxisome/glyoxysome] + Octadecynoyl CoA n C182CoA [cytosol] -> ADP [peroxisome/glyoxysome] + H+ [peroxisome/glyoxysome] + Octadecynoyl CoA n C182CoA [peroxisome/glyoxysome] + Phosphate [peroxisome/glyoxysome]. Fatty acyl CoA peroxisomal transport via ABC system, encoded by PXA1 and PXA2.
- Tetracosanoate n C240 [cytosol] -> Tetracosanoate n C240 [peroxisome/glyoxysome]. Fatty acid peroxisomal transport, encoded by FAT1.
- Hexacosanoate n C260 [cytosol] -> Hexacosanoate n C260 [peroxisome/glyoxysome]. Fatty acid peroxisomal transport, encoded by FAT1.
- Octanoate (n-C8:0) [cytosol] -> Octanoate (n-C8:0) [peroxisome/glyoxysome]. Fatty acid peroxisomal transport, no gene assigned.
- Glyoxylate [cytosol] <-> Glyoxylate [peroxisome/glyoxysome]. Glyoxylate transport  peroxisomal, no gene assigned.
- H2O [cytosol] <-> H2O [peroxisome/glyoxysome]. H2O transport  peroxisomal, no gene assigned.
- H+ [cytosol] + L-Homocysteine [cytosol] <-> H+ [peroxisome/glyoxysome] + L-Homocysteine [peroxisome/glyoxysome]. Homocysteine peroxisomal transport via proton symport, no gene assigned.
- Hexacosanoyl CoA n C260CoA [cytosol] <-> Hexacosanoyl CoA n C260CoA [peroxisome/glyoxysome]. Fatty acid intracellular transport, no gene assigned.
- Ammonium [cytosol] <-> Ammonium [peroxisome/glyoxysome]. Ammonia peroxisomal transport, no gene assigned.
- H+ [cytosol] + NMN [cytosol] <-> H+ [peroxisome/glyoxysome] + NMN [peroxisome/glyoxysome]. NMN peroxisomal transport via proton symport, no gene assigned.
- H+ [cytosol] + Phosphate [cytosol] <-> H+ [peroxisome/glyoxysome] + Phosphate [peroxisome/glyoxysome]. Phosphate peroxisomal transport via proton symport, no gene assigned.
- Oxidized thioredoxin [cytosol] <-> Oxidized thioredoxin [peroxisome/glyoxysome]. Oxidized thioredoxin peroxisomal transport via diffusion, no gene assigned.
- Reduced thioredoxin [cytosol] <-> Reduced thioredoxin [peroxisome/glyoxysome]. Reduced thioredoxin peroxisomal transport via diffusion, no gene assigned.
- Tetracosanoyl CoA n C240CoA [cytosol] <-> Tetracosanoyl CoA n C240CoA [peroxisome/glyoxysome]. Fatty acid intracellular transport, no gene assigned.
- H+ [cytosol] + L-Tyrosine [cytosol] <-> H+ [peroxisome/glyoxysome] + L-Tyrosine [peroxisome/glyoxysome]. Tyrosine peroxisomal transport via proton symport, no gene assigned.
- Citrate [peroxisome/glyoxysome] + L-Malate [cytosol] <-> Citrate [cytosol] + L-Malate [peroxisome/glyoxysome]. Citratemalate antiport into peroxisome, no gene assigned.
- Citrate [cytosol] + Isocitrate [peroxisome/glyoxysome] <-> Citrate [peroxisome/glyoxysome] + Isocitrate [cytosol]. Citrateisocitrate antiport into peroxisome, no gene assigned.
- L-Malate [peroxisome/glyoxysome] + Oxaloacetate [cytosol] <-> L-Malate [cytosol] + Oxaloacetate [peroxisome/glyoxysome]. Malateoxaloacetate shuttle, no gene assigned.